One subsystem of Path2Models BMID000000142326, a genome-scale metabolic model of Natronococcus occultus SP4: 1 reaction and 2 genes.
The model assigns no subsystems; reactions are grouped by the KEGG pathway of their KEGG reaction, so a group may be only a fragment of its pathway. Arrows are two-way because the pipeline did not curate directions.

reaction | equation | compartment | EC | gene rule | PMID
(5-Glutamyl)-peptide:amino-acid 5-glutamyltransferase | H(+) + an L-amino acid + leukotriene C4 <-> 5-L-glutamyl amino acid + leukotriene D4 | intracellular | 2.3.2.2 | NATOC_RS03380 [Natoc_0701] or ggt [Natoc_1675] or ggt [Natoc_2939] or ggt [Natoc_3328] or ggt [Natoc_3812] | -

Genes: NATOC_RS03380, ggt

Subsystem: Arachidonic acid metabolism